Arginine biosynthesis - Roseburia intestinalis M50/1
KEGG pathway rim00220
Organism: Roseburia intestinalis M50/1 (Prokaryotes > Bacteria > Clostridia > Roseburia)
Genes are placed on KEGG's reference pathway by orthology. The organism may not use every step.
Class: Metabolism > Amino acid metabolism

[Ornithine biosynthesis, glutamate => ornithine (module M00028, partly present)]
1. L-Glutamate => N-Acetyl-L-glutamate. Acetyl-CoA + L-Glutamate <=> CoA + N-Acetyl-L-glutamate (R00259, EC 2.3.1.1). Catalysed by glutamate N-acetyltransferase / amino-acid N-acetyltransferase: ROI_17920; N-acetylglutamate synthase: ROI_17910.
2. N-Acetyl-L-glutamate => N-Acetyl-L-glutamate 5-phosphate. ATP + N-Acetyl-L-glutamate <=> ADP + N-Acetyl-L-glutamate 5-phosphate (R02649, EC 2.7.2.8). Catalysed by acetylglutamate kinase: ROI_17930.
3. N-Acetyl-L-glutamate 5-phosphate => N-Acetyl-L-glutamate 5-semialdehyde. Reaction R03443. No gene is listed for this step.
4. N-Acetyl-L-glutamate 5-semialdehyde => N-Acetylornithine. N-Acetylornithine + 2-Oxoglutarate <=> N-Acetyl-L-glutamate 5-semialdehyde + L-Glutamate (R02283, EC 2.6.1.11). Catalysed by acetylornithine/N-succinyldiaminopimelate aminotransferase: ROI_17940.
5. N-Acetylornithine <=> L-Ornithine. N-Acetylornithine + L-Glutamate <=> L-Ornithine + N-Acetyl-L-glutamate (R02282, EC 2.3.1.35). Catalysed by glutamate N-acetyltransferase / amino-acid N-acetyltransferase: ROI_17920.

[Ornithine-ammonia cycle (module M00978, partly present)]
1. Ammonia => L-Glutamine. ATP + L-Glutamate + Ammonia <=> ADP + Orthophosphate + L-Glutamine (R00253, EC 6.3.1.2). Catalysed by glutamine synthetase: ROI_30090, ROI_12950.
2. L-Glutamine => Carbamoyl phosphate. 2 ATP + L-Glutamine + HCO3- + H2O <=> 2 ADP + Orthophosphate + L-Glutamate + Carbamoyl phosphate (R00575, EC 6.3.5.5). Catalysed by carbamoyl-phosphate synthase large subunit: ROI_30610; carbamoyl-phosphate synthase small subunit: ROI_30600.
3. Carbamoyl phosphate => L-Citrulline. Reaction R01398. No gene is listed for this step.
4. L-Citrulline => N-(L-Arginino)succinate. ATP + L-Citrulline + L-Aspartate <=> AMP + Diphosphate + N-(L-Arginino)succinate (R01954, EC 6.3.4.5). Catalysed by argininosuccinate synthase: ROI_17880.
5. N-(L-Arginino)succinate => L-Arginine. N-(L-Arginino)succinate <=> Fumarate + L-Arginine (R01086, EC 4.3.2.1). Catalysed by argininosuccinate lyase: ROI_24580.
6. L-Arginine => CO2 + Ammonia. Reaction R13308. No gene is listed for this step.

[Further reactions]
* Ammonia <=> Carbamoyl phosphate. ATP + Ammonia + HCO3- <=> ADP + Carbamoyl phosphate + H2O (R00150, EC 2.7.2.2). Catalysed by carbamate kinase: ROI_29070.
* L-Glutamate <=> Ammonia. L-Glutamate + NADP+ + H2O <=> 2-Oxoglutarate + Ammonia + NADPH + H+ (R00248, EC 1.4.1.4). Catalysed by glutamate dehydrogenase (NADP+): ROI_01880.
* L-Glutamine => Ammonia. L-Glutamine + H2O <=> L-Glutamate + Ammonia (R00256, EC 6.3.5.5). Catalysed by carbamoyl-phosphate synthase large subunit: ROI_30610; carbamoyl-phosphate synthase small subunit: ROI_30600.
* Urea <=> Urea-1-carboxylate. ATP + Urea + HCO3- <=> ADP + Orthophosphate + Urea-1-carboxylate (R00774, EC 6.3.4.6). Catalysed by urea/guanidine carboxylase: ROI_33660.
* Urea-1-carboxylate => CO2. Urea-1-carboxylate + H2O <=> 2 CO2 + 2 Ammonia (R00005, EC 3.5.1.54). Catalysed by allophanate hydrolase: ROI_33670.
* 2-Oxoglutarate => L-Glutamate. L-Aspartate + 2-Oxoglutarate <=> Oxaloacetate + L-Glutamate (R00355, EC 2.6.1.1). Catalysed by aspartate aminotransferase: ROI_38040.
